# Metabolic pathways - Mycoplasma iguanae
KEGG pathway migu01100
Organism: Mycoplasma iguanae (Prokaryotes > Bacteria > Mycoplasmatota > Mycoplasma)
Derived from the reference map by orthology, which does not show that the pathway is active here.
Only part of this genome's gene assignments is listed here.
Class: Pathway map

## Glycolysis, core module involving three-carbon compounds (module M00002, complete in this genome)
Step 1: Glycerone phosphate <=> D-Glyceraldehyde 3-phosphate. D-Glyceraldehyde 3-phosphate <=> Glycerone phosphate (R01015, EC 5.3.1.1). Catalysed by triosephosphate isomerase (TIM): tpiA (NV226_01555).
Step 2: D-Glyceraldehyde 3-phosphate <=> 3-Phospho-D-glyceroyl phosphate. D-Glyceraldehyde 3-phosphate + Orthophosphate + NAD+ <=> 3-Phospho-D-glyceroyl phosphate + NADH + H+ (R01061, EC 1.2.1.12). Catalysed by glyceraldehyde 3-phosphate dehydrogenase (phosphorylating): gap (NV226_01760).
Step 3: 3-Phospho-D-glyceroyl phosphate <=> 3-Phospho-D-glycerate. Reaction R01512.
Step 4: 3-Phospho-D-glycerate <=> 2-Phospho-D-glycerate. 2-Phospho-D-glycerate <=> 3-Phospho-D-glycerate (R01518, EC 5.4.2.12). Catalysed by 2,3-bisphosphoglycerate-independent phosphoglycerate mutase: gpmI (NV226_01100).
Step 5: 2-Phospho-D-glycerate <=> Phosphoenolpyruvate. 2-Phospho-D-glycerate <=> Phosphoenolpyruvate + H2O (R00658, EC 4.2.1.11). Catalysed by enolase 1/2/3: eno (NV226_02030).
Step 6: Phosphoenolpyruvate <=> Pyruvate. ATP + Pyruvate <=> ADP + Phosphoenolpyruvate (R00200, EC 2.7.1.40). Catalysed by pyruvate kinase: pyk (NV226_00935).

## Glycolysis (Embden-Meyerhof pathway), glucose => pyruvate (module M00001, partly present)
Step 1: alpha-D-Glucose <=> alpha-D-Glucose 6-phosphate. Reaction R01786 or R02189 or R09085.
Step 2: alpha-D-Glucose 6-phosphate <=> D-Fructose 6-phosphate (R13199, EC 5.3.1.9). Catalysed by glucose-6-phosphate isomerase: NV226_03100.
Step 3: D-Fructose 6-phosphate <=> D-Fructose 1,6-bisphosphate. ATP + D-Fructose 6-phosphate <=> ADP + D-Fructose 1,6-bisphosphate (R00756, EC 2.7.1.11). Catalysed by 6-phosphofructokinase 1: pfkA (NV226_00690).
Step 4: D-Fructose 1,6-bisphosphate <=> Glycerone phosphate + D-Glyceraldehyde 3-phosphate (R01068, EC 4.1.2.13). Catalysed by fructose-bisphosphate aldolase, class II: fba (NV226_02870).
Step 5: Glycerone phosphate <=> D-Glyceraldehyde 3-phosphate. Reaction R01015 (tpiA), as in step 1 of module M00002.
Step 6: D-Glyceraldehyde 3-phosphate <=> 3-Phospho-D-glyceroyl phosphate. Reaction R01061 (gap), as in step 2 of module M00002.
Step 7: 3-Phospho-D-glyceroyl phosphate <=> 3-Phospho-D-glycerate. Reaction R01512.
Step 8: 3-Phospho-D-glycerate <=> 2-Phospho-D-glycerate. Reaction R01518 (gpmI), as in step 4 of module M00002.
Step 9: 2-Phospho-D-glycerate <=> Phosphoenolpyruvate. Reaction R00658 (eno), as in step 5 of module M00002.
Step 10: Phosphoenolpyruvate <=> Pyruvate. Reaction R00200 (pyk), as in step 6 of module M00002.

## Deoxyribonucleotide biosynthesis, ADP/GDP/CDP/UDP => dATP/dGTP/dCTP/dUTP (module M00053, partly present)
Step 1: ADP <=> dADP. dADP + Thioredoxin disulfide + H2O <=> Thioredoxin + ADP (R02017, EC 1.17.4.1). Catalysed by ribonucleoside-diphosphate reductase alpha chain: nrdE (NV226_00230); ribonucleoside-diphosphate reductase beta chain: nrdF (NV226_00220).
Step 2: dADP <=> dATP. Reaction R01137.
Step 3: New starting compound: GDP <=> dGDP. dGDP + Thioredoxin disulfide + H2O <=> GDP + Thioredoxin (R02019, EC 1.17.4.1). Catalysed by ribonucleoside-diphosphate reductase alpha chain: nrdE; ribonucleoside-diphosphate reductase beta chain: nrdF.
Step 4: dGDP <=> dGTP. Reaction R01857.
Step 5: New starting compound: CDP <=> dCDP. dCDP + Thioredoxin disulfide + H2O <=> Thioredoxin + CDP (R02024, EC 1.17.4.1). Catalysed by ribonucleoside-diphosphate reductase alpha chain: nrdE; ribonucleoside-diphosphate reductase beta chain: nrdF.
Step 6: dCDP <=> dCTP. Reaction R02326.
Step 7: New starting compound: UDP <=> dUDP. dUDP + Thioredoxin disulfide + H2O <=> Thioredoxin + UDP (R02018, EC 1.17.4.1). Catalysed by ribonucleoside-diphosphate reductase alpha chain: nrdE; ribonucleoside-diphosphate reductase beta chain: nrdF.
Step 8: dUDP <=> dUTP. Reaction R02331.

## Pyrimidine deoxyribonucleotide biosynthesis, UDP => dTTP (module M00938, partly present)
Step 1: UDP <=> dUDP. Reaction R02018 (nrdE, nrdF), as in step 7 of module M00053.
Step 2: dUDP <=> dUTP. Reaction R02331.
Step 3: dUTP <=> dUMP. Reaction R02100.
Step 4: dUMP <=> dTMP. dUMP + 5,10-Methylenetetrahydrofolate <=> Dihydrofolate + dTMP (R02101, EC 2.1.1.45). Catalysed by thymidylate synthase: thyA (NV226_02200).
Step 5: dTMP <=> dTDP. ATP + dTMP <=> ADP + dTDP (R02094, EC 2.7.4.9). Catalysed by dTMP kinase: tmk (NV226_00405).
Step 6: dTDP <=> dTTP. Reaction R02093.

## Pentose phosphate pathway, oxidative phase, glucose-6P => ribulose-5P (module M00006, partly present)
Step 1: beta-D-Glucose 6-phosphate <=> D-Glucono-1,5-lactone 6-phosphate. Reaction R02736 or R10907.
Step 2: D-Glucono-1,5-lactone 6-phosphate <=> 6-Phospho-D-gluconate. Reaction R02035.
Step 3: 6-Phospho-D-gluconate <=> D-Ribulose 5-phosphate. 6-Phospho-D-gluconate + NADP+ <=> D-Ribulose 5-phosphate + CO2 + NADPH + H+ (R01528, EC 1.1.1.44). Catalysed by 6-phosphogluconate dehydrogenase: gnd (NV226_02880). Alternatively: 6-Phospho-D-gluconate + NAD+ <=> D-Ribulose 5-phosphate + CO2 + NADH + H+ (R10221, EC 1.1.1.343). Catalysed by 6-phosphogluconate dehydrogenase: gnd.

## Further reactions
* D-Erythrose 4-phosphate + Glycerone phosphate <=> Sedoheptulose 1,7-bisphosphate. Sedoheptulose 1,7-bisphosphate <=> Glycerone phosphate + D-Erythrose 4-phosphate (R01829, EC 4.1.2.13). Catalysed by fructose-bisphosphate aldolase, class II: fba.
* L-Methionine <=> S-Adenosyl-L-methionine. Orthophosphate + Diphosphate + S-Adenosyl-L-methionine <=> ATP + L-Methionine + H2O (R00177, EC 2.5.1.6). Catalysed by S-adenosylmethionine synthetase: metK (NV226_02695).
* alpha-D-Glucose 6-phosphate <=> beta-D-Glucose 6-phosphate (R02739, EC 5.3.1.9). Catalysed by glucose-6-phosphate isomerase: NV226_03100.
* L-Glutamate <=> L-Glutamyl-tRNA(Glu). tRNA(Glu) + L-Glutamate + ATP <=> L-Glutamyl-tRNA(Glu) + Diphosphate + AMP (R05578, EC 6.1.1.24). Catalysed by nondiscriminating glutamyl-tRNA synthetase: gltX (NV226_00970).
* Guanosine <=> alpha-D-Ribose 1-phosphate. Guanosine + Orthophosphate <=> Guanine + alpha-D-Ribose 1-phosphate (R02147, EC 2.4.2.1). Catalysed by purine-nucleoside phosphorylase: deoD (NV226_00840).
* Deamino-NAD+ <=> NAD+. ATP + Deamino-NAD+ + Ammonia <=> AMP + Diphosphate + NAD+ (R00189, EC 6.3.1.5). Catalysed by NAD+ synthase: nadE (NV226_01770).
* Acetyl phosphate <=> Acetyl-CoA. Acetyl-CoA + Orthophosphate <=> CoA + Acetyl phosphate (R00230, EC 2.3.1.8). Catalysed by phosphate acetyltransferase: NV226_01315.
* Inosine <=> Hypoxanthine. Inosine + Orthophosphate <=> Hypoxanthine + alpha-D-Ribose 1-phosphate (R01863, EC 2.4.2.1). Catalysed by purine-nucleoside phosphorylase: deoD.
* Thiamin monophosphate <=> Thiamine. Thiamin monophosphate + H2O <=> Thiamine + Orthophosphate (R02135, EC 3.1.3.100). Catalysed by ribosome biogenesis GTPase / thiamine phosphate phosphatase: rsgA (NV226_00360).
* 3-Dehydro-L-gulonate 6-phosphate <=> L-Xylulose 5-phosphate. 3-Dehydro-L-gulonate 6-phosphate + H+ <=> L-Xylulose 5-phosphate + CO2 (R07125, EC 4.1.1.85). Catalysed by 3-dehydro-L-gulonate-6-phosphate decarboxylase: NV226_01075.
* L-Xylulose 5-phosphate <=> L-Ribulose 5-phosphate. L-Ribulose 5-phosphate <=> L-Xylulose 5-phosphate (R03244, EC 5.1.3.22). Catalysed by L-ribulose-5-phosphate 3-epimerase: NV226_01080.
* GMP <=> GDP. ATP + GMP <=> ADP + GDP (R00332, EC 2.7.4.8). Catalysed by guanylate kinase: gmk (NV226_00345).
* UMP <=> UDP. ATP + UMP <=> ADP + UDP (R00158, EC 2.7.4.22). Catalysed by uridylate kinase: pyrH (NV226_03115).
* Propanoyl-CoA <=> Propanoyl phosphate. Propanoyl-CoA + Orthophosphate <=> Propanoyl phosphate + CoA (R00921, EC 2.3.1.8). Catalysed by phosphate acetyltransferase: NV226_01315.
* Pyruvate <=> Acetyl-CoA. Pyruvate + CoA + NAD+ <=> Acetyl-CoA + CO2 + NADH + H+ (R00209, EC 1.2.1.104). Catalysed by pyruvate dehydrogenase E1 component subunit alpha: pdhA (NV226_02125); pyruvate dehydrogenase E2 component (dihydrolipoyllysine-residue acetyltransferase): NV226_02115.
* Phosphoenolpyruvate <=> Pyruvate. Nucleoside triphosphate + Pyruvate <=> NDP + Phosphoenolpyruvate (R02320, EC 2.7.1.40). Catalysed by pyruvate kinase: pyk.
* GDP <=> GTP. GTP + Pyruvate <=> GDP + Phosphoenolpyruvate (R00430, EC 2.7.1.40). Catalysed by pyruvate kinase: pyk.
* Guanine <=> GMP. GMP + Diphosphate <=> Guanine + 5-Phospho-alpha-D-ribose 1-diphosphate (R01229, EC 2.4.2.8). Catalysed by hypoxanthine phosphoribosyltransferase: hpt (NV226_02525).
* Xanthine <=> Xanthosine 5'-phosphate. Xanthosine 5'-phosphate + Diphosphate <=> Xanthine + 5-Phospho-alpha-D-ribose 1-diphosphate (R02142, EC 2.4.2.8). Catalysed by hypoxanthine phosphoribosyltransferase: hpt.
* Xanthosine <=> Xanthine. Xanthosine + Orthophosphate <=> Xanthine + alpha-D-Ribose 1-phosphate (R02297, EC 2.4.2.1). Catalysed by purine-nucleoside phosphorylase: deoD.
* Deoxyguanosine <=> Guanine. Deoxyguanosine + Orthophosphate <=> Guanine + 2-Deoxy-D-ribose 1-phosphate (R01969, EC 2.4.2.1). Catalysed by purine-nucleoside phosphorylase: deoD.
* Adenosine <=> Adenine. Adenosine + Orthophosphate <=> Adenine + alpha-D-Ribose 1-phosphate (R01561, EC 2.4.2.1). Catalysed by purine-nucleoside phosphorylase: deoD.
* dATP <=> dADP. dATP + Pyruvate <=> dADP + Phosphoenolpyruvate (R01138, EC 2.7.1.40). Catalysed by pyruvate kinase: pyk.
* Deoxyadenosine <=> Adenine. Deoxyadenosine + Orthophosphate <=> Adenine + 2-Deoxy-D-ribose 1-phosphate (R02557, EC 2.4.2.1). Catalysed by purine-nucleoside phosphorylase: deoD.
* Hypoxanthine <=> Deoxyinosine. Deoxyinosine + Orthophosphate <=> Hypoxanthine + 2-Deoxy-D-ribose 1-phosphate (R02748, EC 2.4.2.1). Catalysed by purine-nucleoside phosphorylase: deoD.
* IMP <=> Hypoxanthine. IMP + Diphosphate <=> Hypoxanthine + 5-Phospho-alpha-D-ribose 1-diphosphate (R01132, EC 2.4.2.8). Catalysed by hypoxanthine phosphoribosyltransferase: hpt.
* D-Fructose 1-phosphate <=> Glycerone phosphate. D-Fructose 1-phosphate <=> Glycerone phosphate + D-Glyceraldehyde (R02568, EC 4.1.2.13). Catalysed by fructose-bisphosphate aldolase, class II: fba.
* D-Fructose <=> D-Fructose 1-phosphate. Protein N(pi)-phospho-L-histidine + D-Fructose <=> Protein histidine + D-Fructose 1-phosphate (R03232, EC 2.7.1.202). Catalysed by fructose PTS system EIIBC or EIIC component: NV226_02270.
* Cytidine <=> Uridine. Cytidine + H2O <=> Uridine + Ammonia (R01878, EC 3.5.4.5). Catalysed by cytidine deaminase: cdd (NV226_01345).
* CDP <=> CMP. ATP + CMP <=> ADP + CDP (R00512, EC 2.7.4.25). Catalysed by CMP/dCMP kinase: cmk (NV226_01975).
* dUDP <=> dUMP. ATP + dUMP <=> ADP + dUDP (R02098, EC 2.7.4.9). Catalysed by dTMP kinase: tmk.
* alpha-D-Ribose 1-phosphate <=> D-Ribose 5-phosphate (R01057, EC 5.4.2.7). Catalysed by phosphopentomutase: NV226_02295.
* UMP <=> Uracil. UMP + Diphosphate <=> Uracil + 5-Phospho-alpha-D-ribose 1-diphosphate (R00966, EC 2.4.2.9). Catalysed by uracil phosphoribosyltransferase: upp (NV226_00855).
* Thiamin diphosphate <=> Thiamin monophosphate. Thiamin diphosphate + H2O <=> Thiamin monophosphate + Orthophosphate (R00615, EC 3.6.1.-). Catalysed by ribosome biogenesis GTPase / thiamine phosphate phosphatase: rsgA.
* Nicotinate D-ribonucleoside <=> Nicotinate. Nicotinate D-ribonucleoside + Orthophosphate <=> Nicotinate + alpha-D-Ribose 1-phosphate + H+ (R02295, EC 2.4.2.1). Catalysed by purine-nucleoside phosphorylase: deoD.
* dGDP <=> dGTP. dGTP + Pyruvate <=> dGDP + Phosphoenolpyruvate (R01858, EC 2.7.1.40). Catalysed by pyruvate kinase: pyk.
* dGDP <=> dGMP. ATP + dGMP <=> ADP + dGDP (R02090, EC 2.7.4.8). Catalysed by guanylate kinase: gmk.
* dCDP <=> dCMP. ATP + dCMP <=> ADP + dCDP (R01665, EC 2.7.4.25). Catalysed by CMP/dCMP kinase: cmk.
* Thymidine <=> dTMP. ATP + Thymidine <=> ADP + dTMP (R01567, EC 2.7.1.21). Catalysed by thymidine kinase: NV226_00925.
* D-Tagatose 6-phosphate <=> D-Tagatose 1,6-bisphosphate. D-Tagatose 6-phosphate + ATP <=> D-Tagatose 1,6-bisphosphate + ADP (R03236, EC 2.7.1.11). Catalysed by 6-phosphofructokinase 1: pfkA.
* D-Tagatose 6-phosphate <=> D-Tagatose 1,6-bisphosphate. CTP + D-Tagatose 6-phosphate <=> CDP + D-Tagatose 1,6-bisphosphate (R03237, EC 2.7.1.11). Catalysed by 6-phosphofructokinase 1: pfkA.
* D-Tagatose 6-phosphate <=> D-Tagatose 1,6-bisphosphate. UTP + D-Tagatose 6-phosphate <=> UDP + D-Tagatose 1,6-bisphosphate (R03238, EC 2.7.1.11). Catalysed by 6-phosphofructokinase 1: pfkA.
* D-Tagatose 6-phosphate <=> D-Tagatose 1,6-bisphosphate. ITP + D-Tagatose 6-phosphate <=> IDP + D-Tagatose 1,6-bisphosphate (R03239, EC 2.7.1.11). Catalysed by 6-phosphofructokinase 1: pfkA.
* sn-Glycerol 3-phosphate <=> Glycerol. ATP + Glycerol <=> ADP + sn-Glycerol 3-phosphate (R00847, EC 2.7.1.30). Catalysed by glycerol kinase: glpK (NV226_02820).
* N-Acetyl-D-glucosamine 6-phosphate <=> N-Acetyl-D-mannosamine 6-phosphate (R02087, EC 5.1.3.9). Catalysed by N-acylglucosamine-6-phosphate 2-epimerase: NV226_01020.
* D-Glucose 6-phosphate <=> D-Fructose 6-phosphate (R00771, EC 5.3.1.9). Catalysed by glucose-6-phosphate isomerase: NV226_03100.
* L-Asparagine <=> L-Aspartate. ATP + L-Aspartate + Ammonia <=> AMP + Diphosphate + L-Asparagine (R00483, EC 6.3.1.1). Catalysed by aspartate--ammonia ligase: asnA (NV226_01955).
* Nicotinamide-beta-riboside <=> Nicotinamide. Nicotinamide-beta-riboside + Orthophosphate <=> Nicotinamide + alpha-D-Ribose 1-phosphate (R02294, EC 2.4.2.1). Catalysed by purine-nucleoside phosphorylase: deoD.
* Deoxycytidine <=> Deoxyuridine. Deoxycytidine + H2O <=> Deoxyuridine + Ammonia (R02485, EC 3.5.4.5). Catalysed by cytidine deaminase: cdd.
* Deoxyuridine <=> dUMP. ATP + Deoxyuridine <=> ADP + dUMP (R02099, EC 2.7.1.21). Catalysed by thymidine kinase: NV226_00925.
* Deoxyuridine <=> Uracil. Deoxyuridine + Orthophosphate <=> Uracil + 2-Deoxy-D-ribose 1-phosphate (R02484, EC 2.4.2.1). Catalysed by purine-nucleoside phosphorylase: deoD.
* beta-D-Fructose 6-phosphate <=> alpha-D-Glucose 6-phosphate. alpha-D-Glucose 6-phosphate <=> beta-D-Fructose 6-phosphate (R02740, EC 5.3.1.9). Catalysed by glucose-6-phosphate isomerase: NV226_03100.
* 2-Deoxy-D-ribose 1-phosphate <=> 2-Deoxy-D-ribose 5-phosphate (R02749, EC 5.4.2.7). Catalysed by phosphopentomutase: NV226_02295.
* 2-Deoxy-D-ribose 5-phosphate <=> D-Glyceraldehyde 3-phosphate. 2-Deoxy-D-ribose 5-phosphate <=> D-Glyceraldehyde 3-phosphate + Acetaldehyde (R01066, EC 4.1.2.4). Catalysed by deoxyribose-phosphate aldolase: deoC (NV226_00850).
* L-Glutamyl-tRNA(Gln) <=> L-Glutamate. ATP + L-Glutamate + tRNA(Gln) <=> AMP + Diphosphate + L-Glutamyl-tRNA(Gln) (R03651, EC 6.1.1.24). Catalysed by nondiscriminating glutamyl-tRNA synthetase: gltX.
* L-Selenomethionine <=> Selenomethionyl-tRNA(Met). ATP + L-Selenomethionine + tRNA(Met) <=> AMP + Diphosphate + Selenomethionyl-tRNA(Met) (R04773, EC 6.1.1.10). Catalysed by methionyl-tRNA synthetase: metG (NV226_01440).

## Other genes on the map
* atpA (NV226_00900): F-type H+/Na+-transporting ATPase subunit alpha [K02111; EC 7.1.2.2, 7.2.2.1]

## Modules complete in this genome
* Glycolysis, core module involving three-carbon compounds (M00002)
* Phosphate acetyltransferase-acetate kinase pathway, acetyl-CoA => acetate (M00579)
